One subsystem of Path2Models BMID000000142082, a genome-scale metabolic model of Nocardia brasiliensis ATCC 700358: 4 reactions and 6 genes.
The model assigns no subsystems; reactions are grouped by the KEGG pathway of their KEGG reaction, so a group may be only a fragment of its pathway. Arrows are two-way because the pipeline did not curate directions.

1. Donor:hydrogen-peroxide oxidoreductase, EC 1.11.1.21, 1.11.1.7
   4-hydroxycinnamyl alcohol <-> p-hydroxyphenyl lignin  (intracellular)
   Genes: O3I_014530 or O3I_018595
   KEGG R04007

2. Donor:hydrogen-peroxide oxidoreductase, EC 1.11.1.21, 1.11.1.7
   coniferol <-> guaiacyl lignin  (intracellular)
   Genes: O3I_014530 or O3I_018595
   KEGG R02596

3. Donor:hydrogen-peroxide oxidoreductase, EC 1.11.1.21, 1.11.1.7
   sinapyl alcohol <-> syringal lignin  (intracellular)
   Genes: O3I_014530 or O3I_018595
   KEGG R03919

4. beta-D-Glucosyl-2-coumarinate glucohydrolase, EC 3.2.1.21
   H2O + cis-beta-D-glucosyl-2-hydroxycinnamate <-> cis-2-coumarate + D-glucopyranose  (intracellular)
   Genes: O3I_001625 or O3I_007190 or O3I_020315 or O3I_041520
   KEGG R04998

Subsystem: Phenylpropanoid biosynthesis